One subsystem of MIT1002_union_SEED_model (C-CoMP-STC/GEM-mit1002), a genome-scale metabolic model of Alteromonas macleodii: 14 reactions and 18 genes.
The model file names no subsystems; reactions are grouped by the subsystem or pathway that their identifiers have in BiGG, VMH, KEGG or MetaCyc, so a group may be only a fragment of its pathway.

1. (S)-malate:NAD+ oxidoreductase, EC 1.1.1.299, 1.1.1.37
   NAD + L-Malate ⇌ NADH + Oxaloacetate + H+  (cytosol_0)
   Genes: MIT1002_03492

2. acetyl CoA oxaloacetate C acetyltransferase thioester hydrolysing, EC 2.3.3.1, 2.3.3.16, 2.3.3.3
   H2O + Acetyl-CoA + Oxaloacetate → CoA + H+ + Citrate  (cytosol_0)
   Genes: MIT1002_01943 or MIT1002_00949

3. citrate hydro lyase cis aconitate forming, EC 4.2.1.3, 4.2.1.4
   Citrate ⇌ H2O + cis-Aconitate  (cytosol_0)
   Genes: MIT1002_00768 or MIT1002_00380 or MIT1002_00774

4. isocitrate hydro lyase cis aconitate forming, EC 4.2.1.3
   Isocitrate ⇌ H2O + cis-Aconitate  (cytosol_0)
   Genes: MIT1002_00380 or MIT1002_00768 or MIT1002_00774

5. isocitrate hydro lyase cis aconitate forming, EC 4.2.1.3
   D-threo-Isocitric acid ⇌ H2O + cis-Aconitate  (cytosol_0)
   Genes: MIT1002_00768 or MIT1002_00380 or MIT1002_00774

6. Succinate:CoA ligase (ADP-forming), EC 6.2.1.5
   ATP + CoA + Succinate ⇌ ADP + Phosphate + Succinyl-CoA  (cytosol_0)
   Genes: MIT1002_01950 or MIT1002_01951

7. succinyl-CoA:enzyme N6-(dihydrolipoyl)lysine S-succinyltransferase, EC 2.3.1.61
   Succinyl-CoA + Dihydrolipoamide ⇌ CoA + S-Succinyldihydrolipoamide  (cytosol_0)
   Genes: MIT1002_01949

8. 3-Carboxy-1-hydroxypropyl-ThPP:lipoamde, EC 1.2.4.2
   Lipoamide + 3-Carboxy-1-hydroxypropyl-ThPP ⇌ TPP + S-Succinyldihydrolipoamide  (cytosol_0)
   Genes: MIT1002_01948

9. 2-Oxoglutarate:Thiamin diphosphate 2-oxidoreductase(decarboxylating, EC 1.2.4.2
   2-Oxoglutarate + TPP + H+ → CO2 + 3-Carboxy-1-hydroxypropyl-ThPP  (cytosol_0)
   Genes: MIT1002_01948

10. Isocitrate:NAD+ oxidoreductase (decarboxylating), EC 1.1.1.286, 1.1.1.41
   NAD + Isocitrate → NADH + CO2 + 2-Oxoglutarate  (cytosol_0)
   Genes: MIT1002_00983

11. S malate hydro lyase fumarate forming, EC 4.2.1.2
   L-Malate ⇌ H2O + Fumarate  (cytosol_0)
   Genes: MIT1002_03167 or MIT1002_02009

12. Succinate:ubiquinone oxidoreductase, EC 1.3.5.1
   Succinate + Q ⇌ Fumarate + QH2  (cytosol_0)
   Genes: MIT1002_01945 or MIT1002_01946 or MIT1002_01944 or MIT1002_01947

13. Isocitrate:NADP+ oxidoreductase (decarboxylating), EC 1.1.1.42
   NADP + Isocitrate ⇌ NADPH + H+ + Oxalosuccinate  (cytosol_0)
   Genes: MIT1002_01830 or MIT1002_00983

14. oxalosuccinate carboxy lyase 2 oxoglutarate forming, EC 1.1.1.42, 4.1.1.-
   H+ + Oxalosuccinate → CO2 + 2-Oxoglutarate  (cytosol_0)
   Genes: MIT1002_00983 or MIT1002_01830

Genes: MIT1002_00983, MIT1002_01830, MIT1002_01948, MIT1002_01949, MIT1002_03492, MIT1002_01950, MIT1002_01951, MIT1002_03167, MIT1002_02009, MIT1002_00380, MIT1002_00768, MIT1002_00774, MIT1002_01943, MIT1002_00949, MIT1002_01945, MIT1002_01946, MIT1002_01944, MIT1002_01947

Subsystem: Citrate cycle (TCA cycle)